Glycerol-3-phosphate dehydrogenase [NAD(+)], cytoplasmic (gene GPD1, UniProt P21695, HMDBP00837, locus 12q12-q13); also called GPD-C, GPDH-C (part 138 of 162)

Organism: Homo sapiens

Pathways
De Novo Triacylglycerol Biosynthesis TG(22:5(4Z,7Z,10Z,13Z,16Z)/22:4(7Z,10Z,13Z,16Z)/20:5(5Z,8Z,11Z,14Z,17Z)) (SMP25574); De Novo Triacylglycerol Biosynthesis TG(22:5(4Z,7Z,10Z,13Z,16Z)/22:4(7Z,10Z,13Z,16Z)/22:5(4Z,7Z,10Z,13Z,16Z)) (SMP25569); De Novo Triacylglycerol Biosynthesis TG(22:5(4Z,7Z,10Z,13Z,16Z)/22:4(7Z,10Z,13Z,16Z)/22:5(7Z,10Z,13Z,16Z,19Z)) (SMP25575); De Novo Triacylglycerol Biosynthesis TG(22:5(4Z,7Z,10Z,13Z,16Z)/22:4(7Z,10Z,13Z,16Z)/22:6(4Z,7Z,10Z,13Z,16Z,19Z)) (SMP25576); De Novo Triacylglycerol Biosynthesis TG(22:5(4Z,7Z,10Z,13Z,16Z)/22:5(4Z,7Z,10Z,13Z,16Z)/18:3(9Z,12Z,15Z)) (SMP25578); De Novo Triacylglycerol Biosynthesis TG(22:5(4Z,7Z,10Z,13Z,16Z)/22:5(4Z,7Z,10Z,13Z,16Z)/18:4(6Z,9Z,12Z,15Z)) (SMP25579); De Novo Triacylglycerol Biosynthesis TG(22:5(4Z,7Z,10Z,13Z,16Z)/22:5(4Z,7Z,10Z,13Z,16Z)/20:4(8Z,11Z,14Z,17Z)) (SMP25580); De Novo Triacylglycerol Biosynthesis TG(22:5(4Z,7Z,10Z,13Z,16Z)/22:5(4Z,7Z,10Z,13Z,16Z)/20:5(5Z,8Z,11Z,14Z,17Z)) (SMP25581); De Novo Triacylglycerol Biosynthesis TG(22:5(4Z,7Z,10Z,13Z,16Z)/22:5(4Z,7Z,10Z,13Z,16Z)/22:5(4Z,7Z,10Z,13Z,16Z)) (SMP25577); De Novo Triacylglycerol Biosynthesis TG(22:5(4Z,7Z,10Z,13Z,16Z)/22:5(4Z,7Z,10Z,13Z,16Z)/22:5(7Z,10Z,13Z,16Z,19Z)) (SMP25582); De Novo Triacylglycerol Biosynthesis TG(22:5(4Z,7Z,10Z,13Z,16Z)/22:5(4Z,7Z,10Z,13Z,16Z)/22:6(4Z,7Z,10Z,13Z,16Z,19Z)) (SMP25583); De Novo Triacylglycerol Biosynthesis TG(22:5(4Z,7Z,10Z,13Z,16Z)/22:5(7Z,10Z,13Z,16Z,19Z)/18:3(9Z,12Z,15Z)) (SMP25613); De Novo Triacylglycerol Biosynthesis TG(22:5(4Z,7Z,10Z,13Z,16Z)/22:5(7Z,10Z,13Z,16Z,19Z)/18:4(6Z,9Z,12Z,15Z)) (SMP25614); De Novo Triacylglycerol Biosynthesis TG(22:5(4Z,7Z,10Z,13Z,16Z)/22:5(7Z,10Z,13Z,16Z,19Z)/20:4(8Z,11Z,14Z,17Z)) (SMP25615); De Novo Triacylglycerol Biosynthesis TG(22:5(4Z,7Z,10Z,13Z,16Z)/22:5(7Z,10Z,13Z,16Z,19Z)/20:5(5Z,8Z,11Z,14Z,17Z)) (SMP25616); De Novo Triacylglycerol Biosynthesis TG(22:5(4Z,7Z,10Z,13Z,16Z)/22:5(7Z,10Z,13Z,16Z,19Z)/22:5(4Z,7Z,10Z,13Z,16Z)) (SMP25612); De Novo Triacylglycerol Biosynthesis TG(22:5(4Z,7Z,10Z,13Z,16Z)/22:5(7Z,10Z,13Z,16Z,19Z)/22:5(7Z,10Z,13Z,16Z,19Z)) (SMP25617); De Novo Triacylglycerol Biosynthesis TG(22:5(4Z,7Z,10Z,13Z,16Z)/22:5(7Z,10Z,13Z,16Z,19Z)/22:6(4Z,7Z,10Z,13Z,16Z,19Z)) (SMP25618); De Novo Triacylglycerol Biosynthesis TG(22:5(4Z,7Z,10Z,13Z,16Z)/22:6(4Z,7Z,10Z,13Z,16Z,19Z)/18:3(9Z,12Z,15Z)) (SMP25620); De Novo Triacylglycerol Biosynthesis TG(22:5(4Z,7Z,10Z,13Z,16Z)/22:6(4Z,7Z,10Z,13Z,16Z,19Z)/18:4(6Z,9Z,12Z,15Z)) (SMP25621); De Novo Triacylglycerol Biosynthesis TG(22:5(4Z,7Z,10Z,13Z,16Z)/22:6(4Z,7Z,10Z,13Z,16Z,19Z)/20:4(8Z,11Z,14Z,17Z)) (SMP25622); De Novo Triacylglycerol Biosynthesis TG(22:5(4Z,7Z,10Z,13Z,16Z)/22:6(4Z,7Z,10Z,13Z,16Z,19Z)/20:5(5Z,8Z,11Z,14Z,17Z)) (SMP25623); De Novo Triacylglycerol Biosynthesis TG(22:5(4Z,7Z,10Z,13Z,16Z)/22:6(4Z,7Z,10Z,13Z,16Z,19Z)/22:5(4Z,7Z,10Z,13Z,16Z)) (SMP25619); De Novo Triacylglycerol Biosynthesis TG(22:5(4Z,7Z,10Z,13Z,16Z)/22:6(4Z,7Z,10Z,13Z,16Z,19Z)/22:5(7Z,10Z,13Z,16Z,19Z)) (SMP25624); De Novo Triacylglycerol Biosynthesis TG(22:5(4Z,7Z,10Z,13Z,16Z)/22:6(4Z,7Z,10Z,13Z,16Z,19Z)/22:6(4Z,7Z,10Z,13Z,16Z,19Z)) (SMP25625); De Novo Triacylglycerol Biosynthesis TG(22:5(4Z,7Z,10Z,13Z,16Z)/24:0/18:3(9Z,12Z,15Z)) (SMP25479); De Novo Triacylglycerol Biosynthesis TG(22:5(4Z,7Z,10Z,13Z,16Z)/24:0/18:4(6Z,9Z,12Z,15Z)) (SMP25480); De Novo Triacylglycerol Biosynthesis TG(22:5(4Z,7Z,10Z,13Z,16Z)/24:0/20:4(8Z,11Z,14Z,17Z)) (SMP25481); De Novo Triacylglycerol Biosynthesis TG(22:5(4Z,7Z,10Z,13Z,16Z)/24:0/20:5(5Z,8Z,11Z,14Z,17Z)) (SMP25482); De Novo Triacylglycerol Biosynthesis TG(22:5(4Z,7Z,10Z,13Z,16Z)/24:0/22:5(4Z,7Z,10Z,13Z,16Z)) (SMP25478); De Novo Triacylglycerol Biosynthesis TG(22:5(4Z,7Z,10Z,13Z,16Z)/24:0/22:5(7Z,10Z,13Z,16Z,19Z)) (SMP25483); De Novo Triacylglycerol Biosynthesis TG(22:5(4Z,7Z,10Z,13Z,16Z)/24:0/22:6(4Z,7Z,10Z,13Z,16Z,19Z)) (SMP25484); De Novo Triacylglycerol Biosynthesis TG(22:5(4Z,7Z,10Z,13Z,16Z)/24:1(15Z)/18:3(9Z,12Z,15Z)) (SMP25535); De Novo Triacylglycerol Biosynthesis TG(22:5(4Z,7Z,10Z,13Z,16Z)/24:1(15Z)/18:4(6Z,9Z,12Z,15Z)) (SMP25536); De Novo Triacylglycerol Biosynthesis TG(22:5(4Z,7Z,10Z,13Z,16Z)/24:1(15Z)/20:4(8Z,11Z,14Z,17Z)) (SMP25537); De Novo Triacylglycerol Biosynthesis TG(22:5(4Z,7Z,10Z,13Z,16Z)/24:1(15Z)/20:5(5Z,8Z,11Z,14Z,17Z)) (SMP25538); De Novo Triacylglycerol Biosynthesis TG(22:5(4Z,7Z,10Z,13Z,16Z)/24:1(15Z)/22:5(4Z,7Z,10Z,13Z,16Z)) (SMP25534); De Novo Triacylglycerol Biosynthesis TG(22:5(4Z,7Z,10Z,13Z,16Z)/24:1(15Z)/22:5(7Z,10Z,13Z,16Z,19Z)) (SMP25539); De Novo Triacylglycerol Biosynthesis TG(22:5(4Z,7Z,10Z,13Z,16Z)/24:1(15Z)/22:6(4Z,7Z,10Z,13Z,16Z,19Z)) (SMP25540); De Novo Triacylglycerol Biosynthesis TG(22:5(7Z,10Z,13Z,16Z,19Z)/14:0/22:5(7Z,10Z,13Z,16Z,19Z)) (SMP26083); De Novo Triacylglycerol Biosynthesis TG(22:5(7Z,10Z,13Z,16Z,19Z)/14:0/22:6(4Z,7Z,10Z,13Z,16Z,19Z)) (SMP26084); De Novo Triacylglycerol Biosynthesis TG(22:5(7Z,10Z,13Z,16Z,19Z)/14:1(9Z)/22:5(7Z,10Z,13Z,16Z,19Z)) (SMP26095); De Novo Triacylglycerol Biosynthesis TG(22:5(7Z,10Z,13Z,16Z,19Z)/14:1(9Z)/22:6(4Z,7Z,10Z,13Z,16Z,19Z)) (SMP26096); De Novo Triacylglycerol Biosynthesis TG(22:5(7Z,10Z,13Z,16Z,19Z)/15:0/22:5(7Z,10Z,13Z,16Z,19Z)) (SMP26085); De Novo Triacylglycerol Biosynthesis TG(22:5(7Z,10Z,13Z,16Z,19Z)/15:0/22:6(4Z,7Z,10Z,13Z,16Z,19Z)) (SMP26086); De Novo Triacylglycerol Biosynthesis TG(22:5(7Z,10Z,13Z,16Z,19Z)/16:0/22:5(7Z,10Z,13Z,16Z,19Z)) (SMP16155); De Novo Triacylglycerol Biosynthesis TG(22:5(7Z,10Z,13Z,16Z,19Z)/16:0/22:6(4Z,7Z,10Z,13Z,16Z,19Z)) (SMP16156); De Novo Triacylglycerol Biosynthesis TG(22:5(7Z,10Z,13Z,16Z,19Z)/16:1(9Z)/22:5(7Z,10Z,13Z,16Z,19Z)) (SMP26097); De Novo Triacylglycerol Biosynthesis TG(22:5(7Z,10Z,13Z,16Z,19Z)/16:1(9Z)/22:6(4Z,7Z,10Z,13Z,16Z,19Z)) (SMP26098); De Novo Triacylglycerol Biosynthesis TG(22:5(7Z,10Z,13Z,16Z,19Z)/18:0/22:5(7Z,10Z,13Z,16Z,19Z)) (SMP26087); De Novo Triacylglycerol Biosynthesis TG(22:5(7Z,10Z,13Z,16Z,19Z)/18:0/22:6(4Z,7Z,10Z,13Z,16Z,19Z)) (SMP26088); De Novo Triacylglycerol Biosynthesis TG(22:5(7Z,10Z,13Z,16Z,19Z)/18:1(11Z)/22:5(7Z,10Z,13Z,16Z,19Z)) (SMP26099); De Novo Triacylglycerol Biosynthesis TG(22:5(7Z,10Z,13Z,16Z,19Z)/18:1(11Z)/22:6(4Z,7Z,10Z,13Z,16Z,19Z)) (SMP26100); De Novo Triacylglycerol Biosynthesis TG(22:5(7Z,10Z,13Z,16Z,19Z)/18:1(9Z)/22:5(7Z,10Z,13Z,16Z,19Z)) (SMP16157); De Novo Triacylglycerol Biosynthesis TG(22:5(7Z,10Z,13Z,16Z,19Z)/18:1(9Z)/22:6(4Z,7Z,10Z,13Z,16Z,19Z)) (SMP16158); De Novo Triacylglycerol Biosynthesis TG(22:5(7Z,10Z,13Z,16Z,19Z)/18:2(9Z,12Z)/22:5(7Z,10Z,13Z,16Z,19Z)) (SMP16159); De Novo Triacylglycerol Biosynthesis TG(22:5(7Z,10Z,13Z,16Z,19Z)/18:2(9Z,12Z)/22:6(4Z,7Z,10Z,13Z,16Z,19Z)) (SMP16160); De Novo Triacylglycerol Biosynthesis TG(22:5(7Z,10Z,13Z,16Z,19Z)/18:3(6Z,9Z,12Z)/22:5(7Z,10Z,13Z,16Z,19Z)) (SMP26109); De Novo Triacylglycerol Biosynthesis TG(22:5(7Z,10Z,13Z,16Z,19Z)/18:3(6Z,9Z,12Z)/22:6(4Z,7Z,10Z,13Z,16Z,19Z)) (SMP26110); De Novo Triacylglycerol Biosynthesis TG(22:5(7Z,10Z,13Z,16Z,19Z)/18:3(9Z,12Z,15Z)/22:5(7Z,10Z,13Z,16Z,19Z)) (SMP16161); De Novo Triacylglycerol Biosynthesis TG(22:5(7Z,10Z,13Z,16Z,19Z)/18:3(9Z,12Z,15Z)/22:6(4Z,7Z,10Z,13Z,16Z,19Z)) (SMP16162); De Novo Triacylglycerol Biosynthesis TG(22:5(7Z,10Z,13Z,16Z,19Z)/18:4(6Z,9Z,12Z,15Z)/22:5(7Z,10Z,13Z,16Z,19Z)) (SMP26117); De Novo Triacylglycerol Biosynthesis TG(22:5(7Z,10Z,13Z,16Z,19Z)/18:4(6Z,9Z,12Z,15Z)/22:6(4Z,7Z,10Z,13Z,16Z,19Z)) (SMP26118); De Novo Triacylglycerol Biosynthesis TG(22:5(7Z,10Z,13Z,16Z,19Z)/20:0/22:5(7Z,10Z,13Z,16Z,19Z)) (SMP26089); De Novo Triacylglycerol Biosynthesis TG(22:5(7Z,10Z,13Z,16Z,19Z)/20:0/22:6(4Z,7Z,10Z,13Z,16Z,19Z)) (SMP26090); De Novo Triacylglycerol Biosynthesis TG(22:5(7Z,10Z,13Z,16Z,19Z)/20:1(11Z)/22:5(7Z,10Z,13Z,16Z,19Z)) (SMP26101); De Novo Triacylglycerol Biosynthesis TG(22:5(7Z,10Z,13Z,16Z,19Z)/20:1(11Z)/22:6(4Z,7Z,10Z,13Z,16Z,19Z)) (SMP26102); De Novo Triacylglycerol Biosynthesis TG(22:5(7Z,10Z,13Z,16Z,19Z)/20:2(11Z,14Z)/22:5(7Z,10Z,13Z,16Z,19Z)) (SMP36961); De Novo Triacylglycerol Biosynthesis TG(22:5(7Z,10Z,13Z,16Z,19Z)/20:2(11Z,14Z)/22:6(4Z,7Z,10Z,13Z,16Z,19Z)) (SMP36962); De Novo Triacylglycerol Biosynthesis TG(22:5(7Z,10Z,13Z,16Z,19Z)/20:3(5Z,8Z,11Z)/22:5(7Z,10Z,13Z,16Z,19Z)) (SMP26103); De Novo Triacylglycerol Biosynthesis TG(22:5(7Z,10Z,13Z,16Z,19Z)/20:3(5Z,8Z,11Z)/22:6(4Z,7Z,10Z,13Z,16Z,19Z)) (SMP26104); De Novo Triacylglycerol Biosynthesis TG(22:5(7Z,10Z,13Z,16Z,19Z)/20:3(8Z,11Z,14Z)/22:5(7Z,10Z,13Z,16Z,19Z)) (SMP36963); De Novo Triacylglycerol Biosynthesis TG(22:5(7Z,10Z,13Z,16Z,19Z)/20:3(8Z,11Z,14Z)/22:6(4Z,7Z,10Z,13Z,16Z,19Z)) (SMP36964); De Novo Triacylglycerol Biosynthesis TG(22:5(7Z,10Z,13Z,16Z,19Z)/20:4(5Z,8Z,11Z,14Z)/22:5(7Z,10Z,13Z,16Z,19Z)) (SMP16163); De Novo Triacylglycerol Biosynthesis TG(22:5(7Z,10Z,13Z,16Z,19Z)/20:4(5Z,8Z,11Z,14Z)/22:6(4Z,7Z,10Z,13Z,16Z,19Z)) (SMP16164); De Novo Triacylglycerol Biosynthesis TG(22:5(7Z,10Z,13Z,16Z,19Z)/20:4(8Z,11Z,14Z,17Z)/22:5(7Z,10Z,13Z,16Z,19Z)) (SMP26119); De Novo Triacylglycerol Biosynthesis TG(22:5(7Z,10Z,13Z,16Z,19Z)/20:4(8Z,11Z,14Z,17Z)/22:6(4Z,7Z,10Z,13Z,16Z,19Z)) (SMP26120); De Novo Triacylglycerol Biosynthesis TG(22:5(7Z,10Z,13Z,16Z,19Z)/20:5(5Z,8Z,11Z,14Z,17Z)/22:5(7Z,10Z,13Z,16Z,19Z)) (SMP16165); De Novo Triacylglycerol Biosynthesis TG(22:5(7Z,10Z,13Z,16Z,19Z)/20:5(5Z,8Z,11Z,14Z,17Z)/22:6(4Z,7Z,10Z,13Z,16Z,19Z)) (SMP16166); De Novo Triacylglycerol Biosynthesis TG(22:5(7Z,10Z,13Z,16Z,19Z)/22:0/22:5(7Z,10Z,13Z,16Z,19Z)) (SMP26091); De Novo Triacylglycerol Biosynthesis TG(22:5(7Z,10Z,13Z,16Z,19Z)/22:0/22:6(4Z,7Z,10Z,13Z,16Z,19Z)) (SMP26092); De Novo Triacylglycerol Biosynthesis TG(22:5(7Z,10Z,13Z,16Z,19Z)/22:1(13Z)/22:5(7Z,10Z,13Z,16Z,19Z)) (SMP26105); De Novo Triacylglycerol Biosynthesis TG(22:5(7Z,10Z,13Z,16Z,19Z)/22:1(13Z)/22:6(4Z,7Z,10Z,13Z,16Z,19Z)) (SMP26106); De Novo Triacylglycerol Biosynthesis TG(22:5(7Z,10Z,13Z,16Z,19Z)/22:2(13Z,16Z)/22:5(7Z,10Z,13Z,16Z,19Z)) (SMP26111); De Novo Triacylglycerol Biosynthesis TG(22:5(7Z,10Z,13Z,16Z,19Z)/22:2(13Z,16Z)/22:6(4Z,7Z,10Z,13Z,16Z,19Z)) (SMP26112); De Novo Triacylglycerol Biosynthesis TG(22:5(7Z,10Z,13Z,16Z,19Z)/22:4(7Z,10Z,13Z,16Z)/22:5(7Z,10Z,13Z,16Z,19Z)) (SMP26113); De Novo Triacylglycerol Biosynthesis TG(22:5(7Z,10Z,13Z,16Z,19Z)/22:4(7Z,10Z,13Z,16Z)/22:6(4Z,7Z,10Z,13Z,16Z,19Z)) (SMP26114); De Novo Triacylglycerol Biosynthesis TG(22:5(7Z,10Z,13Z,16Z,19Z)/22:5(4Z,7Z,10Z,13Z,16Z)/22:5(7Z,10Z,13Z,16Z,19Z)) (SMP26115); De Novo Triacylglycerol Biosynthesis TG(22:5(7Z,10Z,13Z,16Z,19Z)/22:5(4Z,7Z,10Z,13Z,16Z)/22:6(4Z,7Z,10Z,13Z,16Z,19Z)) (SMP26116); De Novo Triacylglycerol Biosynthesis TG(22:5(7Z,10Z,13Z,16Z,19Z)/22:5(7Z,10Z,13Z,16Z,19Z)/22:5(7Z,10Z,13Z,16Z,19Z)) (SMP26121); De Novo Triacylglycerol Biosynthesis TG(22:5(7Z,10Z,13Z,16Z,19Z)/22:5(7Z,10Z,13Z,16Z,19Z)/22:6(4Z,7Z,10Z,13Z,16Z,19Z)) (SMP16167); De Novo Triacylglycerol Biosynthesis TG(22:5(7Z,10Z,13Z,16Z,19Z)/22:6(4Z,7Z,10Z,13Z,16Z,19Z)/22:5(7Z,10Z,13Z,16Z,19Z)) (SMP26122); De Novo Triacylglycerol Biosynthesis TG(22:5(7Z,10Z,13Z,16Z,19Z)/22:6(4Z,7Z,10Z,13Z,16Z,19Z)/22:6(4Z,7Z,10Z,13Z,16Z,19Z)) (SMP26123); De Novo Triacylglycerol Biosynthesis TG(22:5(7Z,10Z,13Z,16Z,19Z)/24:0/22:5(7Z,10Z,13Z,16Z,19Z)) (SMP26093); De Novo Triacylglycerol Biosynthesis TG(22:5(7Z,10Z,13Z,16Z,19Z)/24:0/22:6(4Z,7Z,10Z,13Z,16Z,19Z)) (SMP26094); De Novo Triacylglycerol Biosynthesis TG(22:5(7Z,10Z,13Z,16Z,19Z)/24:1(15Z)/22:5(7Z,10Z,13Z,16Z,19Z)) (SMP26107); De Novo Triacylglycerol Biosynthesis TG(22:5(7Z,10Z,13Z,16Z,19Z)/24:1(15Z)/22:6(4Z,7Z,10Z,13Z,16Z,19Z)) (SMP26108); De Novo Triacylglycerol Biosynthesis TG(22:6(4Z,7Z,10Z,13Z,16Z,19Z)/14:0/22:6(4Z,7Z,10Z,13Z,16Z,19Z)) (SMP26124); De Novo Triacylglycerol Biosynthesis TG(22:6(4Z,7Z,10Z,13Z,16Z,19Z)/14:1(9Z)/22:6(4Z,7Z,10Z,13Z,16Z,19Z)) (SMP26130); De Novo Triacylglycerol Biosynthesis TG(22:6(4Z,7Z,10Z,13Z,16Z,19Z)/15:0/22:6(4Z,7Z,10Z,13Z,16Z,19Z)) (SMP26125); De Novo Triacylglycerol Biosynthesis TG(22:6(4Z,7Z,10Z,13Z,16Z,19Z)/16:0/22:6(4Z,7Z,10Z,13Z,16Z,19Z)) (SMP26126); De Novo Triacylglycerol Biosynthesis TG(22:6(4Z,7Z,10Z,13Z,16Z,19Z)/16:1(9Z)/22:6(4Z,7Z,10Z,13Z,16Z,19Z)) (SMP16168); De Novo Triacylglycerol Biosynthesis TG(22:6(4Z,7Z,10Z,13Z,16Z,19Z)/18:0/22:6(4Z,7Z,10Z,13Z,16Z,19Z)) (SMP16169); De Novo Triacylglycerol Biosynthesis TG(22:6(4Z,7Z,10Z,13Z,16Z,19Z)/18:1(11Z)/22:6(4Z,7Z,10Z,13Z,16Z,19Z)) (SMP26131); De Novo Triacylglycerol Biosynthesis TG(22:6(4Z,7Z,10Z,13Z,16Z,19Z)/18:1(9Z)/22:6(4Z,7Z,10Z,13Z,16Z,19Z)) (SMP26132); De Novo Triacylglycerol Biosynthesis TG(22:6(4Z,7Z,10Z,13Z,16Z,19Z)/18:2(9Z,12Z)/22:6(4Z,7Z,10Z,13Z,16Z,19Z)) (SMP16170); De Novo Triacylglycerol Biosynthesis TG(22:6(4Z,7Z,10Z,13Z,16Z,19Z)/18:3(6Z,9Z,12Z)/22:6(4Z,7Z,10Z,13Z,16Z,19Z)) (SMP26137); De Novo Triacylglycerol Biosynthesis TG(22:6(4Z,7Z,10Z,13Z,16Z,19Z)/18:3(9Z,12Z,15Z)/22:6(4Z,7Z,10Z,13Z,16Z,19Z)) (SMP16171); De Novo Triacylglycerol Biosynthesis TG(22:6(4Z,7Z,10Z,13Z,16Z,19Z)/18:4(6Z,9Z,12Z,15Z)/22:6(4Z,7Z,10Z,13Z,16Z,19Z)) (SMP26141); De Novo Triacylglycerol Biosynthesis TG(22:6(4Z,7Z,10Z,13Z,16Z,19Z)/20:0/22:6(4Z,7Z,10Z,13Z,16Z,19Z)) (SMP26127); De Novo Triacylglycerol Biosynthesis TG(22:6(4Z,7Z,10Z,13Z,16Z,19Z)/20:1(11Z)/22:6(4Z,7Z,10Z,13Z,16Z,19Z)) (SMP26133); De Novo Triacylglycerol Biosynthesis TG(22:6(4Z,7Z,10Z,13Z,16Z,19Z)/20:2(11Z,14Z)/22:6(4Z,7Z,10Z,13Z,16Z,19Z)) (SMP36965); De Novo Triacylglycerol Biosynthesis TG(22:6(4Z,7Z,10Z,13Z,16Z,19Z)/20:3(5Z,8Z,11Z)/22:6(4Z,7Z,10Z,13Z,16Z,19Z)) (SMP26134); De Novo Triacylglycerol Biosynthesis TG(22:6(4Z,7Z,10Z,13Z,16Z,19Z)/20:3(8Z,11Z,14Z)/22:6(4Z,7Z,10Z,13Z,16Z,19Z)) (SMP36966); De Novo Triacylglycerol Biosynthesis TG(22:6(4Z,7Z,10Z,13Z,16Z,19Z)/20:4(5Z,8Z,11Z,14Z)/22:6(4Z,7Z,10Z,13Z,16Z,19Z)) (SMP16172); De Novo Triacylglycerol Biosynthesis TG(22:6(4Z,7Z,10Z,13Z,16Z,19Z)/20:4(8Z,11Z,14Z,17Z)/22:6(4Z,7Z,10Z,13Z,16Z,19Z)) (SMP26142); De Novo Triacylglycerol Biosynthesis TG(22:6(4Z,7Z,10Z,13Z,16Z,19Z)/20:5(5Z,8Z,11Z,14Z,17Z)/22:6(4Z,7Z,10Z,13Z,16Z,19Z)) (SMP16173); De Novo Triacylglycerol Biosynthesis TG(22:6(4Z,7Z,10Z,13Z,16Z,19Z)/22:0/22:6(4Z,7Z,10Z,13Z,16Z,19Z)) (SMP26128); De Novo Triacylglycerol Biosynthesis TG(22:6(4Z,7Z,10Z,13Z,16Z,19Z)/22:1(13Z)/22:6(4Z,7Z,10Z,13Z,16Z,19Z)) (SMP26135); De Novo Triacylglycerol Biosynthesis TG(22:6(4Z,7Z,10Z,13Z,16Z,19Z)/22:2(13Z,16Z)/22:6(4Z,7Z,10Z,13Z,16Z,19Z)) (SMP26138); De Novo Triacylglycerol Biosynthesis TG(22:6(4Z,7Z,10Z,13Z,16Z,19Z)/22:4(7Z,10Z,13Z,16Z)/22:6(4Z,7Z,10Z,13Z,16Z,19Z)) (SMP26139); De Novo Triacylglycerol Biosynthesis TG(22:6(4Z,7Z,10Z,13Z,16Z,19Z)/22:5(4Z,7Z,10Z,13Z,16Z)/22:6(4Z,7Z,10Z,13Z,16Z,19Z)) (SMP26140); De Novo Triacylglycerol Biosynthesis TG(22:6(4Z,7Z,10Z,13Z,16Z,19Z)/22:5(7Z,10Z,13Z,16Z,19Z)/22:6(4Z,7Z,10Z,13Z,16Z,19Z)) (SMP16174); De Novo Triacylglycerol Biosynthesis TG(22:6(4Z,7Z,10Z,13Z,16Z,19Z)/22:6(4Z,7Z,10Z,13Z,16Z,19Z)/22:6(4Z,7Z,10Z,13Z,16Z,19Z)) (SMP16175); De Novo Triacylglycerol Biosynthesis TG(22:6(4Z,7Z,10Z,13Z,16Z,19Z)/24:0/22:6(4Z,7Z,10Z,13Z,16Z,19Z)) (SMP26129); De Novo Triacylglycerol Biosynthesis TG(22:6(4Z,7Z,10Z,13Z,16Z,19Z)/24:1(15Z)/22:6(4Z,7Z,10Z,13Z,16Z,19Z)) (SMP26136); De Novo Triacylglycerol Biosynthesis TG(24:0/14:0/14:1(9Z)) (SMP20073); De Novo Triacylglycerol Biosynthesis TG(24:0/14:0/16:1(9Z)) (SMP20074); De Novo Triacylglycerol Biosynthesis TG(24:0/14:0/18:1(11Z)) (SMP20075); De Novo Triacylglycerol Biosynthesis TG(24:0/14:0/18:1(9Z)) (SMP20076); De Novo Triacylglycerol Biosynthesis TG(24:0/14:0/18:2(9Z,12Z)) (SMP20081); De Novo Triacylglycerol Biosynthesis TG(24:0/14:0/18:3(6Z,9Z,12Z)) (SMP20082); De Novo Triacylglycerol Biosynthesis TG(24:0/14:0/18:3(9Z,12Z,15Z)) (SMP20087); De Novo Triacylglycerol Biosynthesis TG(24:0/14:0/18:4(6Z,9Z,12Z,15Z)) (SMP20088); De Novo Triacylglycerol Biosynthesis TG(24:0/14:0/20:1(11Z)) (SMP20077); De Novo Triacylglycerol Biosynthesis TG(24:0/14:0/20:2(11Z,14Z)) (SMP36967); De Novo Triacylglycerol Biosynthesis TG(24:0/14:0/20:3(5Z,8Z,11Z)) (SMP20078); De Novo Triacylglycerol Biosynthesis TG(24:0/14:0/20:3(8Z,11Z,14Z)) (SMP36968); De Novo Triacylglycerol Biosynthesis TG(24:0/14:0/20:4(5Z,8Z,11Z,14Z)) (SMP20083); De Novo Triacylglycerol Biosynthesis TG(24:0/14:0/20:4(8Z,11Z,14Z,17Z)) (SMP20089); De Novo Triacylglycerol Biosynthesis TG(24:0/14:0/20:5(5Z,8Z,11Z,14Z,17Z)) (SMP20090); De Novo Triacylglycerol Biosynthesis TG(24:0/14:0/22:1(13Z)) (SMP20079); De Novo Triacylglycerol Biosynthesis TG(24:0/14:0/22:2(13Z,16Z)) (SMP20084); De Novo Triacylglycerol Biosynthesis TG(24:0/14:0/22:4(7Z,10Z,13Z,16Z)) (SMP20085); De Novo Triacylglycerol Biosynthesis TG(24:0/14:0/22:5(4Z,7Z,10Z,13Z,16Z)) (SMP20086); De Novo Triacylglycerol Biosynthesis TG(24:0/14:0/22:5(7Z,10Z,13Z,16Z,19Z)) (SMP20091); De Novo Triacylglycerol Biosynthesis TG(24:0/14:0/22:6(4Z,7Z,10Z,13Z,16Z,19Z)) (SMP20092); De Novo Triacylglycerol Biosynthesis TG(24:0/14:0/24:0) (SMP20072); De Novo Triacylglycerol Biosynthesis TG(24:0/14:0/24:1(15Z)) (SMP20080); De Novo Triacylglycerol Biosynthesis TG(24:0/14:1(9Z)/14:1(9Z)) (SMP20220); De Novo Triacylglycerol Biosynthesis TG(24:0/14:1(9Z)/16:1(9Z)) (SMP20221); De Novo Triacylglycerol Biosynthesis TG(24:0/14:1(9Z)/18:1(11Z)) (SMP20222); De Novo Triacylglycerol Biosynthesis TG(24:0/14:1(9Z)/18:1(9Z)) (SMP20223); De Novo Triacylglycerol Biosynthesis TG(24:0/14:1(9Z)/18:2(9Z,12Z)) (SMP20228); De Novo Triacylglycerol Biosynthesis TG(24:0/14:1(9Z)/18:3(6Z,9Z,12Z)) (SMP20229); De Novo Triacylglycerol Biosynthesis TG(24:0/14:1(9Z)/18:3(9Z,12Z,15Z)) (SMP20234); De Novo Triacylglycerol Biosynthesis TG(24:0/14:1(9Z)/18:4(6Z,9Z,12Z,15Z)) (SMP20235); De Novo Triacylglycerol Biosynthesis TG(24:0/14:1(9Z)/20:1(11Z)) (SMP20224); De Novo Triacylglycerol Biosynthesis TG(24:0/14:1(9Z)/20:2(11Z,14Z)) (SMP36969); De Novo Triacylglycerol Biosynthesis TG(24:0/14:1(9Z)/20:3(5Z,8Z,11Z)) (SMP20225); De Novo Triacylglycerol Biosynthesis TG(24:0/14:1(9Z)/20:3(8Z,11Z,14Z)) (SMP36970); De Novo Triacylglycerol Biosynthesis TG(24:0/14:1(9Z)/20:4(5Z,8Z,11Z,14Z)) (SMP20230); De Novo Triacylglycerol Biosynthesis TG(24:0/14:1(9Z)/20:4(8Z,11Z,14Z,17Z)) (SMP20236); De Novo Triacylglycerol Biosynthesis TG(24:0/14:1(9Z)/20:5(5Z,8Z,11Z,14Z,17Z)) (SMP20237); De Novo Triacylglycerol Biosynthesis TG(24:0/14:1(9Z)/22:1(13Z)) (SMP20226); De Novo Triacylglycerol Biosynthesis TG(24:0/14:1(9Z)/22:2(13Z,16Z)) (SMP20231); De Novo Triacylglycerol Biosynthesis TG(24:0/14:1(9Z)/22:4(7Z,10Z,13Z,16Z)) (SMP20232); De Novo Triacylglycerol Biosynthesis TG(24:0/14:1(9Z)/22:5(4Z,7Z,10Z,13Z,16Z)) (SMP20233); De Novo Triacylglycerol Biosynthesis TG(24:0/14:1(9Z)/22:5(7Z,10Z,13Z,16Z,19Z)) (SMP20238); De Novo Triacylglycerol Biosynthesis TG(24:0/14:1(9Z)/22:6(4Z,7Z,10Z,13Z,16Z,19Z)) (SMP20239); De Novo Triacylglycerol Biosynthesis TG(24:0/14:1(9Z)/24:0) (SMP20219); De Novo Triacylglycerol Biosynthesis TG(24:0/14:1(9Z)/24:1(15Z)) (SMP20227); De Novo Triacylglycerol Biosynthesis TG(24:0/15:0/14:1(9Z)) (SMP20094); De Novo Triacylglycerol Biosynthesis TG(24:0/15:0/16:1(9Z)) (SMP20095); De Novo Triacylglycerol Biosynthesis TG(24:0/15:0/18:1(11Z)) (SMP20096); De Novo Triacylglycerol Biosynthesis TG(24:0/15:0/18:1(9Z)) (SMP20097); De Novo Triacylglycerol Biosynthesis TG(24:0/15:0/18:2(9Z,12Z)) (SMP20102); De Novo Triacylglycerol Biosynthesis TG(24:0/15:0/18:3(6Z,9Z,12Z)) (SMP20103); De Novo Triacylglycerol Biosynthesis TG(24:0/15:0/18:3(9Z,12Z,15Z)) (SMP20108); De Novo Triacylglycerol Biosynthesis TG(24:0/15:0/18:4(6Z,9Z,12Z,15Z)) (SMP20109); De Novo Triacylglycerol Biosynthesis TG(24:0/15:0/20:1(11Z)) (SMP20098); De Novo Triacylglycerol Biosynthesis TG(24:0/15:0/20:2(11Z,14Z)) (SMP36971); De Novo Triacylglycerol Biosynthesis TG(24:0/15:0/20:3(5Z,8Z,11Z)) (SMP20099); De Novo Triacylglycerol Biosynthesis TG(24:0/15:0/20:3(8Z,11Z,14Z)) (SMP36972); De Novo Triacylglycerol Biosynthesis TG(24:0/15:0/20:4(5Z,8Z,11Z,14Z)) (SMP20104); De Novo Triacylglycerol Biosynthesis TG(24:0/15:0/20:4(8Z,11Z,14Z,17Z)) (SMP20110); De Novo Triacylglycerol Biosynthesis TG(24:0/15:0/20:5(5Z,8Z,11Z,14Z,17Z)) (SMP20111); De Novo Triacylglycerol Biosynthesis TG(24:0/15:0/22:1(13Z)) (SMP20100); De Novo Triacylglycerol Biosynthesis TG(24:0/15:0/22:2(13Z,16Z)) (SMP20105); De Novo Triacylglycerol Biosynthesis TG(24:0/15:0/22:4(7Z,10Z,13Z,16Z)) (SMP20106); De Novo Triacylglycerol Biosynthesis TG(24:0/15:0/22:5(4Z,7Z,10Z,13Z,16Z)) (SMP20107); De Novo Triacylglycerol Biosynthesis TG(24:0/15:0/22:5(7Z,10Z,13Z,16Z,19Z)) (SMP20112); De Novo Triacylglycerol Biosynthesis TG(24:0/15:0/22:6(4Z,7Z,10Z,13Z,16Z,19Z)) (SMP20113); De Novo Triacylglycerol Biosynthesis TG(24:0/15:0/24:0) (SMP20093); De Novo Triacylglycerol Biosynthesis TG(24:0/15:0/24:1(15Z)) (SMP20101); De Novo Triacylglycerol Biosynthesis TG(24:0/16:0/14:1(9Z)) (SMP20115); De Novo Triacylglycerol Biosynthesis TG(24:0/16:0/16:1(9Z)) (SMP20116); De Novo Triacylglycerol Biosynthesis TG(24:0/16:0/18:1(11Z)) (SMP20117); De Novo Triacylglycerol Biosynthesis TG(24:0/16:0/18:1(9Z)) (SMP20118); De Novo Triacylglycerol Biosynthesis TG(24:0/16:0/18:2(9Z,12Z)) (SMP20123); De Novo Triacylglycerol Biosynthesis TG(24:0/16:0/18:3(6Z,9Z,12Z)) (SMP20124); De Novo Triacylglycerol Biosynthesis TG(24:0/16:0/18:3(9Z,12Z,15Z)) (SMP20129); De Novo Triacylglycerol Biosynthesis TG(24:0/16:0/18:4(6Z,9Z,12Z,15Z)) (SMP20130); De Novo Triacylglycerol Biosynthesis TG(24:0/16:0/20:1(11Z)) (SMP20119); De Novo Triacylglycerol Biosynthesis TG(24:0/16:0/20:2(11Z,14Z)) (SMP36973); De Novo Triacylglycerol Biosynthesis TG(24:0/16:0/20:3(5Z,8Z,11Z)) (SMP20120); De Novo Triacylglycerol Biosynthesis TG(24:0/16:0/20:3(8Z,11Z,14Z)) (SMP36974); De Novo Triacylglycerol Biosynthesis TG(24:0/16:0/20:4(5Z,8Z,11Z,14Z)) (SMP20125); De Novo Triacylglycerol Biosynthesis TG(24:0/16:0/20:4(8Z,11Z,14Z,17Z)) (SMP20131); De Novo Triacylglycerol Biosynthesis TG(24:0/16:0/20:5(5Z,8Z,11Z,14Z,17Z)) (SMP20132); De Novo Triacylglycerol Biosynthesis TG(24:0/16:0/22:1(13Z)) (SMP20121); De Novo Triacylglycerol Biosynthesis TG(24:0/16:0/22:2(13Z,16Z)) (SMP20126); De Novo Triacylglycerol Biosynthesis TG(24:0/16:0/22:4(7Z,10Z,13Z,16Z)) (SMP20127); De Novo Triacylglycerol Biosynthesis TG(24:0/16:0/22:5(4Z,7Z,10Z,13Z,16Z)) (SMP20128); De Novo Triacylglycerol Biosynthesis TG(24:0/16:0/22:5(7Z,10Z,13Z,16Z,19Z)) (SMP20133); De Novo Triacylglycerol Biosynthesis TG(24:0/16:0/22:6(4Z,7Z,10Z,13Z,16Z,19Z)) (SMP20134); De Novo Triacylglycerol Biosynthesis TG(24:0/16:0/24:0) (SMP20114); De Novo Triacylglycerol Biosynthesis TG(24:0/16:0/24:1(15Z)) (SMP20122); De Novo Triacylglycerol Biosynthesis TG(24:0/16:1(9Z)/14:1(9Z)) (SMP20241); De Novo Triacylglycerol Biosynthesis TG(24:0/16:1(9Z)/16:1(9Z)) (SMP20242); De Novo Triacylglycerol Biosynthesis TG(24:0/16:1(9Z)/18:1(11Z)) (SMP20243); De Novo Triacylglycerol Biosynthesis TG(24:0/16:1(9Z)/18:1(9Z)) (SMP20244); De Novo Triacylglycerol Biosynthesis TG(24:0/16:1(9Z)/18:2(9Z,12Z)) (SMP20249); De Novo Triacylglycerol Biosynthesis TG(24:0/16:1(9Z)/18:3(6Z,9Z,12Z)) (SMP20250); De Novo Triacylglycerol Biosynthesis TG(24:0/16:1(9Z)/18:3(9Z,12Z,15Z)) (SMP20255); De Novo Triacylglycerol Biosynthesis TG(24:0/16:1(9Z)/18:4(6Z,9Z,12Z,15Z)) (SMP20256); De Novo Triacylglycerol Biosynthesis TG(24:0/16:1(9Z)/20:1(11Z)) (SMP20245); De Novo Triacylglycerol Biosynthesis TG(24:0/16:1(9Z)/20:2(11Z,14Z)) (SMP36975); De Novo Triacylglycerol Biosynthesis TG(24:0/16:1(9Z)/20:3(5Z,8Z,11Z)) (SMP20246); De Novo Triacylglycerol Biosynthesis TG(24:0/16:1(9Z)/20:3(8Z,11Z,14Z)) (SMP36976); De Novo Triacylglycerol Biosynthesis TG(24:0/16:1(9Z)/20:4(5Z,8Z,11Z,14Z)) (SMP20251); De Novo Triacylglycerol Biosynthesis TG(24:0/16:1(9Z)/20:4(8Z,11Z,14Z,17Z)) (SMP20257); De Novo Triacylglycerol Biosynthesis TG(24:0/16:1(9Z)/20:5(5Z,8Z,11Z,14Z,17Z)) (SMP20258); De Novo Triacylglycerol Biosynthesis TG(24:0/16:1(9Z)/22:1(13Z)) (SMP20247); De Novo Triacylglycerol Biosynthesis TG(24:0/16:1(9Z)/22:2(13Z,16Z)) (SMP20252); De Novo Triacylglycerol Biosynthesis TG(24:0/16:1(9Z)/22:4(7Z,10Z,13Z,16Z)) (SMP20253); De Novo Triacylglycerol Biosynthesis TG(24:0/16:1(9Z)/22:5(4Z,7Z,10Z,13Z,16Z)) (SMP20254); De Novo Triacylglycerol Biosynthesis TG(24:0/16:1(9Z)/22:5(7Z,10Z,13Z,16Z,19Z)) (SMP20259); De Novo Triacylglycerol Biosynthesis TG(24:0/16:1(9Z)/22:6(4Z,7Z,10Z,13Z,16Z,19Z)) (SMP20260); De Novo Triacylglycerol Biosynthesis TG(24:0/16:1(9Z)/24:0) (SMP20240)